Pathway: Pyrimidine metabolism - Methylobacterium sp. DM1
KEGG pathway metd00240
Organism: Methylobacterium sp. DM1 (Prokaryotes > Bacteria > Alphaproteobacteria > Methylobacterium)
Projected from a reference pathway through KEGG orthologs, so not all of it need apply to this organism.
Only part of this genome's gene assignments is listed here.
Class: Metabolism > Nucleotide metabolism

Pyrimidine ribonucleotide biosynthesis, UMP => UDP/UTP,CDP/CTP (module M00052, complete in this genome)
(1) UMP <=> UDP. ATP + UMP <=> ADP + UDP (R00158, EC 2.7.4.22). Catalysed by uridylate kinase: C0214_11790.
(2) UDP <=> UTP. ATP + UDP <=> ADP + UTP (R00156, EC 2.7.4.6). Catalysed by nucleoside-diphosphate kinase: C0214_11465.
(3) UTP => CTP. ATP + UTP + Ammonia <=> ADP + Orthophosphate + CTP (R00571, EC 6.3.4.2). Catalysed by CTP synthase: C0214_25585. Alternatively: ATP + UTP + L-Glutamine + H2O <=> ADP + Orthophosphate + CTP + L-Glutamate (R00573, EC 6.3.4.2). Catalysed by CTP synthase: C0214_25585.
(4) CTP <=> CDP. ATP + CDP <=> ADP + CTP (R00570, EC 2.7.4.6). Catalysed by nucleoside-diphosphate kinase: C0214_11465.

De novo pyrimidine biosynthesis, glutamine (+ PRPP) => UMP (module M00051, partly present)
(1) L-Glutamine => Carbamoyl phosphate. 2 ATP + L-Glutamine + HCO3- + H2O <=> 2 ADP + Orthophosphate + L-Glutamate + Carbamoyl phosphate (R00575, EC 6.3.5.5). Catalysed by carbamoyl-phosphate synthase large subunit: C0214_04720; carbamoyl-phosphate synthase small subunit: C0214_02535.
(2) Carbamoyl phosphate => N-Carbamoyl-L-aspartate. Carbamoyl phosphate + L-Aspartate <=> Orthophosphate + N-Carbamoyl-L-aspartate (R01397, EC 2.1.3.2). Catalysed by aspartate carbamoyltransferase catalytic subunit: pyrB (C0214_18265).
(3) N-Carbamoyl-L-aspartate <=> (S)-Dihydroorotate. (S)-Dihydroorotate + H2O <=> N-Carbamoyl-L-aspartate (R01993, EC 3.5.2.3). Catalysed by dihydroorotase: C0214_18270, C0214_23580.
(4) (S)-Dihydroorotate <=> Orotate. (S)-Dihydroorotate + Quinone <=> Orotate + Hydroquinone (R01868, EC 1.3.5.2). Catalysed by dihydroorotate dehydrogenase: C0214_11905.
(5) Orotate + 5-Phospho-alpha-D-ribose 1-diphosphate <=> Orotidine 5'-phosphate. Orotidine 5'-phosphate + Diphosphate <=> Orotate + 5-Phospho-alpha-D-ribose 1-diphosphate (R01870, EC 2.4.2.10). Catalysed by orotate phosphoribosyltransferase: C0214_17715.
(6) Orotidine 5'-phosphate => UMP. Orotidine 5'-phosphate <=> UMP + CO2 (R00965, EC 4.1.1.23). Catalysed by orotidine-5'-phosphate decarboxylase: C0214_08580.

Pyrimidine deoxyribonucleotide biosynthesis, UDP => dTTP (module M00938, partly present)
(1) UDP => dUDP. dUDP + Thioredoxin disulfide + H2O <=> Thioredoxin + UDP (R02018, EC 1.17.4.1). Catalysed by ribonucleoside-diphosphate reductase alpha chain: C0214_04795.
(2) dUDP <=> dUTP. ATP + dUDP <=> ADP + dUTP (R02331, EC 2.7.4.6). Catalysed by nucleoside-diphosphate kinase: C0214_11465.
(3) dUTP => dUMP. dUTP + H2O <=> dUMP + Diphosphate (R02100, EC 3.6.1.23). Catalysed by dUTP diphosphatase: C0214_08605.
(4) dUMP => dTMP. dUMP + 5,10-Methylenetetrahydrofolate <=> Dihydrofolate + dTMP (R02101, EC 2.1.1.45). Catalysed by thymidylate synthase: C0214_14950.
(5) dTMP => dTDP. ATP + dTMP <=> ADP + dTDP (R02094, EC 2.7.4.9). Catalysed by dTMP kinase: C0214_23000.
(6) dTDP <=> dTTP. ATP + dTDP <=> ADP + dTTP (R02093, EC 2.7.4.6). Catalysed by nucleoside-diphosphate kinase: C0214_11465.

Deoxyribonucleotide biosynthesis, ADP/GDP/CDP/UDP => dATP/dGTP/dCTP/dUTP (module M00053, partly present)
(1) ADP => dADP. dADP + Thioredoxin disulfide + H2O <=> Thioredoxin + ADP (R02017, EC 1.17.4.1). Catalysed by ribonucleoside-diphosphate reductase alpha chain: C0214_04795.
(2) dADP => dATP. ATP + dADP <=> ADP + dATP (R01137, EC 2.7.4.6). Catalysed by nucleoside-diphosphate kinase: C0214_11465.
(3) New starting compound: GDP => dGDP. dGDP + Thioredoxin disulfide + H2O <=> GDP + Thioredoxin (R02019, EC 1.17.4.1). Catalysed by ribonucleoside-diphosphate reductase alpha chain: C0214_04795.
(4) dGDP => dGTP. ATP + dGDP <=> ADP + dGTP (R01857, EC 2.7.4.6). Catalysed by nucleoside-diphosphate kinase: C0214_11465.
(5) New starting compound: CDP => dCDP. dCDP + Thioredoxin disulfide + H2O <=> Thioredoxin + CDP (R02024, EC 1.17.4.1). Catalysed by ribonucleoside-diphosphate reductase alpha chain: C0214_04795.
(6) dCDP <=> dCTP. ATP + dCDP <=> ADP + dCTP (R02326, EC 2.7.4.6). Catalysed by nucleoside-diphosphate kinase: C0214_11465.
(7) New starting compound: UDP => dUDP. Reaction R02018 (C0214_04795), as in step 1 of module M00938.
(8) dUDP <=> dUTP. Reaction R02331 (C0214_11465), as in step 2 of module M00938.

Further reactions
* 3-Ureidopropionate => beta-Alanine. 3-Ureidopropionate + H2O <=> beta-Alanine + CO2 + Ammonia (R00905, EC 3.5.1.6). Catalysed by beta-ureidopropionase / N-carbamoyl-L-amino-acid hydrolase: C0214_20885.
* (R)-3-Ureidoisobutyrate => (R)-3-Amino-2-methylpropanoate. (R)-3-Ureidoisobutyrate + H2O <=> (R)-3-Amino-2-methylpropanoate + CO2 + Ammonia (R04666, EC 3.5.1.6). Catalysed by beta-ureidopropionase / N-carbamoyl-L-amino-acid hydrolase: C0214_20885.
* Uracil => UMP. UMP + Diphosphate <=> Uracil + 5-Phospho-alpha-D-ribose 1-diphosphate (R00966, EC 2.4.2.9). Catalysed by uracil phosphoribosyltransferase: C0214_10100.
* UMP => Uridine. UMP + H2O <=> Uridine + Orthophosphate (R00963, EC 3.1.3.5). Catalysed by 5'/3'-nucleotidase: C0214_23240; 5'-nucleotidase / UDP-sugar diphosphatase: C0214_08340.
* dUMP => dUDP. ATP + dUMP <=> ADP + dUDP (R02098, EC 2.7.4.9). Catalysed by dTMP kinase: C0214_23000.
* dUMP => Deoxyuridine. dUMP + H2O <=> Deoxyuridine + Orthophosphate (R02102, EC 3.1.3.5, 3.1.3.89). Catalysed by 5'/3'-nucleotidase: C0214_23240; 5'-nucleotidase: C0214_23595; 5'-nucleotidase / UDP-sugar diphosphatase: C0214_08340.
* Deoxyuridine <=> Uracil. Deoxyuridine + Orthophosphate <=> Uracil + 2-Deoxy-D-ribose 1-phosphate (R02484, EC 2.4.2.4). Catalysed by thymidine phosphorylase: deoA (C0214_16405).
* dTMP => Thymidine. dTMP + H2O <=> Thymidine + Orthophosphate (R01569, EC 3.1.3.5, 3.1.3.89). Catalysed by 5'/3'-nucleotidase: C0214_23240; 5'-nucleotidase: C0214_23595; 5'-nucleotidase / UDP-sugar diphosphatase: C0214_08340.
* Thymidine <=> Thymine + 2-Deoxy-D-ribose 1-phosphate. Thymidine + Orthophosphate <=> Thymine + 2-Deoxy-D-ribose 1-phosphate (R01570, EC 2.4.2.4). Catalysed by thymidine phosphorylase: deoA.
* dTTP => dTMP. dTTP + H2O <=> dTMP + Diphosphate (R11323, EC 3.6.1.9). Catalysed by nucleoside triphosphate diphosphatase: C0214_21575.
* UTP => UMP. UTP + H2O <=> UMP + Diphosphate (R00662, EC 3.6.1.9). Catalysed by nucleoside triphosphate diphosphatase: C0214_21575.
* CTP => CMP. CTP + H2O <=> CMP + Diphosphate (R00515, EC 3.6.1.9). Catalysed by nucleoside triphosphate diphosphatase: C0214_21575.
* CMP => Cytidine. CMP + H2O <=> Cytidine + Orthophosphate (R00511, EC 3.1.3.5). Catalysed by 5'/3'-nucleotidase: C0214_23240; 5'-nucleotidase / UDP-sugar diphosphatase: C0214_08340.
* CMP <=> CDP. ATP + CMP <=> ADP + CDP (R00512, EC 2.7.4.25). Catalysed by CMP/dCMP kinase: C0214_12030.
* dCMP => Deoxycytidine. dCMP + H2O <=> Deoxycytidine + Orthophosphate (R01664, EC 3.1.3.5, 3.1.3.89). Catalysed by 5'/3'-nucleotidase: C0214_23240; 5'-nucleotidase: C0214_23595; 5'-nucleotidase / UDP-sugar diphosphatase: C0214_08340.
* dCMP <=> dCDP. ATP + dCMP <=> ADP + dCDP (R01665, EC 2.7.4.25). Catalysed by CMP/dCMP kinase: C0214_12030.
* 2'-Deoxy-5-hydroxymethylcytidine-5'-diphosphate => 2'-Deoxy-5-hydroxymethylcytidine-5'-triphosphate. 2'-Deoxy-5-hydroxymethylcytidine-5'-diphosphate + ATP <=> 2'-Deoxy-5-hydroxymethylcytidine-5'-triphosphate + ADP (R00139, EC 2.7.4.6). Catalysed by nucleoside-diphosphate kinase: C0214_11465.
* Deoxycytidine => Deoxyuridine. Deoxycytidine + H2O <=> Deoxyuridine + Ammonia (R02485, EC 3.5.4.5). Catalysed by cytidine deaminase: C0214_16420.
* dCTP => dUTP. dCTP + H2O <=> dUTP + Ammonia (R02325, EC 3.5.4.13). Catalysed by dCTP deaminase: C0214_01560.
* Cytidine => Uridine. Cytidine + H2O <=> Uridine + Ammonia (R01878, EC 3.5.4.5). Catalysed by cytidine deaminase: C0214_16420.
* 2',3'-Cyclic UMP => 3'-UMP. 2',3'-Cyclic UMP + H2O <=> 3'-UMP (R03538, EC 3.1.4.16). Catalysed by 2',3'-cyclic-nucleotide 2'-phosphodiesterase: C0214_13245.
* 3'-UMP => Uridine. 3'-UMP + H2O <=> Uridine + Orthophosphate (R01877, EC 3.1.3.6). Catalysed by 5'/3'-nucleotidase: C0214_23240.
* 2',3'-Cyclic CMP => 3'-CMP. 2',3'-Cyclic CMP + H2O <=> 3'-CMP (R03929, EC 3.1.4.16). Catalysed by 2',3'-cyclic-nucleotide 2'-phosphodiesterase: C0214_13245.
* 3'-CMP => Cytidine. 3'-CMP + H2O <=> Cytidine + Orthophosphate (R02370, EC 3.1.3.6). Catalysed by 5'/3'-nucleotidase: C0214_23240.

Modules complete in this genome
* Pyrimidine ribonucleotide biosynthesis, UMP => UDP/UTP,CDP/CTP (M00052)
